Organism: Mus musculus
Category: Metabolic

Description
A triglyceride (TG, triacylglycerol, TAG, or triacylglyceride) is an ester derived from glycerol and three fatty acids. Triglycerides are the main constituents of body fat in humans and other animals, as well as vegetable fat. They are also present in the blood to enable the bidirectional transference of adipose fat and blood glucose from the liver, and are a major component of human skin oils (Wikipedia). De novo biosynthesis of triglycerides is also known as the phosphatidic acid pathway, and it is mainly associated with the liver and adipose tissue. All membrane-localized enzymes are coloured dark green in the image. First, dihydroxyacetone phosphate (or glycerone phosphate) from glycolysis is used by the cytosolic enzyme glycerol-3-phosphate dehydrogenase [NAD(+)] to synthesize sn-glycerol 3-phosphate. Second, the mitochondrial outer membrane enzyme glycerol-3-phosphate acyltransferase esterifies an acyl-group to the sn-1 position of sn-glycerol 3-phosphate to form 1-acyl-sn-glycerol 3-phosphate (lysophosphatidic acid or LPA). The next three steps are localized to the endoplasmic reticulum membrane. The enzyme 1-acyl-sn-glycerol-3-phosphate acyltransferase converts LPA into phosphatidic acid (1,2-diacyl-sn-glycerol 3-phosphate) by esterifying an acyl-group to the sn-2 position of the glycerol backbone. Next, magnesium-dependent phosphatidate phosphatase catalyzes the conversion of phosphatidic acid into diacylglycerol. Last, the enzyme diacylglycerol O-acyltransferase synthesizes triacylglycerol from diacylglycerol and a fatty acyl-CoA.

Steps
1. NADH + Dihydroxyacetone phosphate + Hydrogen Ion => NAD + Glycerol 3-phosphate; catalyst: Glycerol-3-phosphate dehydrogenase [NAD(+)], cytoplasmic (Gpd1)
2. Octanoyl-CoA + Glycerol 3-phosphate => Coenzyme A + LPA(8:0/0:0); catalyst: Glycerol-3-phosphate acyltransferase 1, mitochondrial (Gpam)
3. Transport: LPA(8:0/0:0) [Mitochondrial Outer Membrane] => LPA(8:0/0:0) [Endoplasmic Reticulum Membrane]
4. LPA(8:0/0:0) + Lauroyl-CoA => Coenzyme A + PA(8:0/12:0); catalyst: 1-acyl-sn-glycerol-3-phosphate acyltransferase beta (Agpat2)
5. PA(8:0/12:0) + Water => DG(8:0/12:0/0:0) + Phosphate; catalyst: Phosphatidate phosphatase LPIN1 (Lpin1)
6. Isononadecanoyl-CoA + DG(8:0/12:0/0:0) => Coenzyme A + TG(8:0/12:0/i-19:0); catalyst: Diacylglycerol O-acyltransferase 1 (Dgat1)

Linked pathways
Glycolysis via Dihydroxyacetone phosphate

Proteins
Diacylglycerol O-acyltransferase 1 (Dgat1, Q9Z2A7); Glycerol-3-phosphate acyltransferase 1, mitochondrial (Gpam, Q61586); Phosphatidate phosphatase LPIN1 (Lpin1, Q91ZP3); 1-acyl-sn-glycerol-3-phosphate acyltransferase beta (Agpat2, Q8K3K7); Glycerol-3-phosphate dehydrogenase [NAD(+)], cytoplasmic (Gpd1, P13707)

Metabolites
Coenzyme A; DG(8:0/12:0/0:0); Dihydroxyacetone phosphate; Glycerol 3-phosphate; Hydrogen Ion; Isononadecanoyl-CoA; LPA(8:0/0:0); Lauroyl-CoA; NAD; NADH; Octanoyl-CoA; PA(8:0/12:0); Phosphate; TG(8:0/12:0/i-19:0); Water

Pathway: De Novo Triacylglycerol Biosynthesis TG(8:0/12:0/i-19:0) (SMP0102766, PW103806)